iRno_heart (BonnieDougherty/Cardiotoxicity): Proteoglycan metabolism (part 2 of 2)
Organism: an organism or community that the file does not name
210 reactions and 92 genes.

114. RCR13516, EC 2.4.99.4
   CMP-Neu5Ac + keratan sulfate II (core 4-linked), biosynthesis, precursor 1 -> CMP + keratan sulfate II (core 4-linked), biosynthesis, precursor 2  (Golgi apparatus)
   Genes: 64442 or 363040 or 362924

115. RCR13517
   keratan sulfate II (core 4-linked), biosynthesis, precursor 2 + UDP-N-acetylglucosamine -> keratan sulfate II (core 4-linked), biosynthesis, precursor 3 + UDP  (Golgi apparatus)
   Genes: 316583 or 305571 or 288752 or 290638 or 293667 or 308440 or 367384 or 100911750

116. RCR13518
   keratan sulfate II (core 4-linked), biosynthesis, precursor 3 + UDP-galactose -> keratan sulfate II (core 4-linked), biosynthesis, precursor 4 + UDP  (Golgi apparatus)
   Genes: 494342 or 24390 or 313536 or 362275

117. RCR13519
   keratan sulfate II (core 4-linked), biosynthesis, precursor 4 + UDP-N-acetylglucosamine -> keratan sulfate II (core 4-linked), biosynthesis, precursor 5 + UDP  (Golgi apparatus)
   Genes: 316583 or 305571 or 288752 or 290638 or 293667 or 308440 or 367384 or 100911750

118. RCR13520, EC 2.8.2.-
   keratan sulfate II (core 4-linked), biosynthesis, precursor 5 + PAPS -> keratan sulfate II (core 4-linked), biosynthesis, precursor 6 + PAP  (Golgi apparatus)
   Genes: 307838 or 367145 or 307859

119. RCR13521
   keratan sulfate II (core 4-linked), biosynthesis, precursor 6 + UDP-galactose -> keratan sulfate II (core 4-linked), biosynthesis, precursor 7 + UDP  (Golgi apparatus)
   Genes: 494342 or 24390 or 313536 or 362275

120. RCR13522
   keratan sulfate II (core 4-linked), biosynthesis, precursor 7 + UDP-N-acetylglucosamine -> keratan sulfate II (core 4-linked), biosynthesis, precursor 8 + UDP  (Golgi apparatus)
   Genes: 316583 or 305571 or 288752 or 290638 or 293667 or 308440 or 367384 or 100911750

121. RCR13523, EC 2.8.2.-
   keratan sulfate II (core 4-linked), biosynthesis, precursor 8 + PAPS -> keratan sulfate II (core 4-linked), biosynthesis, precursor 9 + PAP  (Golgi apparatus)
   Genes: 307838 or 367145 or 307859

122. RCR13524
   keratan sulfate II (core 4-linked), biosynthesis, precursor 9 + UDP-galactose -> keratan sulfate II (core 4-linked), biosynthesis, precursor 10 + UDP  (Golgi apparatus)
   Genes: 494342 or 24390 or 313536 or 362275

123. RCR13525, EC 2.8.2.17, 2.8.2.21
   keratan sulfate II (core 4-linked), biosynthesis, precursor 10 + PAPS -> keratan sulfate II (core 4-linked) + PAP  (Golgi apparatus)
   Genes: 302302 or 84468 or 295934

124. RCR13526, EC 3.2.1.51
   H2O + keratan sulfate I -> 6-deoxy-L-galactose + keratan sulfate I, degradation product 1  (compartment l)
   Genes: 24375 or 292485

125. RCR13527, EC 3.5.1.26
   H2O + keratan sulfate I, degradation product 1 -> [protein]-L-asparagine + keratan sulfate I, degradation product 2  (compartment l)
   Genes: 290923

126. RCR13528, EC 3.2.1.96
   H2O + keratan sulfate I, degradation product 2 -> keratan sulfate I, degradation product 3 + N-acetylglucosamine  (compartment l)
   Genes: 303702

127. RCR13529, EC 3.1.6.4, 3.2.1.18, 3.2.1.23, 3.4.16.5
   H2O + keratan sulfate I, degradation product 3 -> keratan sulfate I, degradation product 4 + Neu5Ac  (compartment l)
   Genes: 292073 and 24591 and 316033 and 296370
   Evidence: PMID 11550799, 1755850, 1794986, 1953646, 2111707, 3143362, 39554, 7213753, 7575473, 8985184, 9020182, 9054950

128. RCR13530, EC 3.1.6.4, 3.2.1.18, 3.2.1.23, 3.4.16.5
   H2O + keratan sulfate I, degradation product 4 -> keratan sulfate I, degradation product 5 + sulfate  (compartment l)
   Genes: 292073 and 24591 and 316033 and 296370

129. RCR13531, EC 3.1.6.4, 3.2.1.18, 3.2.1.23, 3.4.16.5
   2 H2O + keratan sulfate I, degradation product 5 -> 2 galactose + keratan sulfate I, degradation product 6  (compartment l)
   Genes: 292073 and 24591 and 316033 and 296370
   Evidence: PMID 11550799, 1755850, 1794986, 1953646, 2111707, 3143362, 39554, 7213753, 7575473, 8985184, 9020182, 9054950

130. RCR13533, EC 3.2.1.52
   3 H2O + keratan sulfate I, degradation product 6 -> keratan sulfate I, degradation product 8 + 2 N-acetylglucosamine + sulfate  (compartment l)
   Genes: 294673 or 300757 or 100216475

131. RCR13535, EC 3.1.6.4, 3.2.1.18, 3.2.1.23, 3.4.16.5
   H2O + keratan sulfate I, degradation product 8 -> galactose + keratan sulfate I, degradation product 9  (compartment l)
   Genes: 292073 and 24591 and 316033 and 296370
   Evidence: PMID 11550799, 1755850, 1794986, 1953646, 2111707, 3143362, 39554, 7213753, 7575473, 8985184, 9020182, 9054950

132. RCR13538, EC 3.2.1.52
   2 H2O + keratan sulfate I, degradation product 9 -> keratan sulfate I, degradation product 11 + N-acetylglucosamine + sulfate  (compartment l)
   Genes: 294673 or 300757 or 100216475

133. RCR13539, EC 3.1.6.4, 3.2.1.18, 3.2.1.23, 3.4.16.5
   H2O + keratan sulfate I, degradation product 11 -> galactose + keratan sulfate I, degradation product 12  (compartment l)
   Genes: 292073 and 24591 and 316033 and 296370
   Evidence: PMID 11550799, 1755850, 1794986, 1953646, 2111707, 3143362, 39554, 7213753, 7575473, 8985184, 9020182, 9054950

134. RCR13542, EC 3.2.1.52
   2 H2O + keratan sulfate I, degradation product 12 -> keratan sulfate I, degradation product 14 + N-acetylglucosamine + sulfate  (compartment l)
   Genes: 294673 or 300757 or 100216475

135. RCR13543, EC 3.1.6.4, 3.2.1.18, 3.2.1.23, 3.4.16.5
   H2O + keratan sulfate I, degradation product 14 -> galactose + keratan sulfate I, degradation product 15  (compartment l)
   Genes: 292073 and 24591 and 316033 and 296370
   Evidence: PMID 11550799, 1755850, 1794986, 1953646, 2111707, 3143362, 39554, 7213753, 7575473, 8985184, 9020182, 9054950

136. RCR13546, EC 3.2.1.52
   2 H2O + keratan sulfate I, degradation product 15 -> keratan sulfate I, degradation product 17 + N-acetylglucosamine + sulfate  (compartment l)
   Genes: 294673 or 300757 or 100216475

137. RCR13547, EC 3.1.6.4, 3.2.1.18, 3.2.1.23, 3.4.16.5
   H2O + keratan sulfate I, degradation product 17 -> galactose + keratan sulfate I, degradation product 18  (compartment l)
   Genes: 292073 and 24591 and 316033 and 296370
   Evidence: PMID 11550799, 1755850, 1794986, 1953646, 2111707, 3143362, 39554, 7213753, 7575473, 8985184, 9020182, 9054950

138. RCR13549, EC 3.2.1.52
   2 H2O + keratan sulfate I, degradation product 18 -> keratan sulfate I, degradation product 20 + N-acetylglucosamine + sulfate  (compartment l)
   Genes: 294673 or 300757 or 100216475

139. RCR13551, EC 3.1.6.4, 3.2.1.18, 3.2.1.23, 3.4.16.5
   H2O + keratan sulfate I, degradation product 20 -> galactose + keratan sulfate I, degradation product 21  (compartment l)
   Genes: 292073 and 24591 and 316033 and 296370
   Evidence: PMID 11550799, 1755850, 1794986, 1953646, 2111707, 3143362, 39554, 7213753, 7575473, 8985184, 9020182, 9054950

140. RCR13554, EC 3.2.1.52
   2 H2O + keratan sulfate I, degradation product 21 -> keratan sulfate I, degradation product 23 + N-acetylglucosamine + sulfate  (compartment l)
   Genes: 294673 or 300757 or 100216475

141. RCR13555, EC 3.1.6.4, 3.2.1.18, 3.2.1.23, 3.4.16.5
   H2O + keratan sulfate I, degradation product 23 -> galactose + keratan sulfate I, degradation product 24  (compartment l)
   Genes: 292073 and 24591 and 316033 and 296370
   Evidence: PMID 11550799, 1755850, 1794986, 1953646, 2111707, 3143362, 39554, 7213753, 7575473, 8985184, 9020182, 9054950

142. RCR13558, EC 3.2.1.52
   2 H2O + keratan sulfate I, degradation product 24 -> keratan sulfate I, degradation product 26 + N-acetylglucosamine + sulfate  (compartment l)
   Genes: 294673 or 300757 or 100216475

143. RCR13559, EC 3.1.6.4, 3.2.1.18, 3.2.1.23, 3.4.16.5
   H2O + keratan sulfate I, degradation product 26 -> galactose + keratan sulfate I, degradation product 27  (compartment l)
   Genes: 292073 and 24591 and 316033 and 296370
   Evidence: PMID 11550799, 1755850, 1794986, 1953646, 2111707, 3143362, 39554, 7213753, 7575473, 8985184, 9020182, 9054950

144. RCR13562, EC 3.2.1.52
   2 H2O + keratan sulfate I, degradation product 27 -> keratan sulfate I, degradation product 29 + N-acetylglucosamine + sulfate  (compartment l)
   Genes: 294673 or 300757 or 100216475

145. RCR13563, EC 3.1.6.4, 3.2.1.18, 3.2.1.23, 3.4.16.5
   H2O + keratan sulfate I, degradation product 29 -> galactose + keratan sulfate I, degradation product 30  (compartment l)
   Genes: 292073 and 24591 and 316033 and 296370
   Evidence: PMID 11550799, 1755850, 1794986, 1953646, 2111707, 3143362, 39554, 7213753, 7575473, 8985184, 9020182, 9054950

146. RCR13566, EC 3.2.1.52
   2 H2O + keratan sulfate I, degradation product 30 -> keratan sulfate I, degradation product 32 + N-acetylglucosamine + sulfate  (compartment l)
   Genes: 294673 or 300757 or 100216475

147. RCR13567, EC 3.1.6.4, 3.2.1.18, 3.2.1.23, 3.4.16.5
   H2O + keratan sulfate I, degradation product 32 -> galactose + keratan sulfate I, degradation product 33  (compartment l)
   Genes: 292073 and 24591 and 316033 and 296370
   Evidence: PMID 11550799, 1755850, 1794986, 1953646, 2111707, 3143362, 39554, 7213753, 7575473, 8985184, 9020182, 9054950

148. RCR13569, EC 3.2.1.52
   2 H2O + keratan sulfate I, degradation product 33 -> keratan sulfate I, degradation product 35 + N-acetylglucosamine + sulfate  (compartment l)
   Genes: 294673 or 300757 or 100216475

149. RCR13571, EC 3.1.6.4, 3.2.1.18, 3.2.1.23, 3.4.16.5
   H2O + keratan sulfate I, degradation product 35 -> galactose + keratan sulfate I, degradation product 36  (compartment l)
   Genes: 292073 and 24591 and 316033 and 296370
   Evidence: PMID 11550799, 1755850, 1794986, 1953646, 2111707, 3143362, 39554, 7213753, 7575473, 8985184, 9020182, 9054950

150. RCR13574, EC 3.2.1.52
   2 H2O + keratan sulfate I, degradation product 36 -> keratan sulfate I, degradation product 38 + N-acetylglucosamine + sulfate  (compartment l)
   Genes: 294673 or 300757 or 100216475

151. RCR13575, EC 3.1.6.4, 3.2.1.18, 3.2.1.23, 3.4.16.5
   H2O + keratan sulfate I, degradation product 38 -> galactose + keratan sulfate I, degradation product 39  (compartment l)
   Genes: 292073 and 24591 and 316033 and 296370
   Evidence: PMID 11550799, 1755850, 1794986, 1953646, 2111707, 3143362, 39554, 7213753, 7575473, 8985184, 9020182, 9054950

152. RCR13576, EC 3.2.1.52
   H2O + keratan sulfate I, degradation product 39 -> keratan sulfate I, degradation product 40 + N-acetylglucosamine  (compartment l)
   Genes: 294673 or 300757 or 100216475
   Evidence: PMID 10336991, 11707436, 12706724, 8993162

153. RCR13577, EC 3.1.6.4, 3.2.1.18, 3.2.1.23, 3.4.16.5
   H2O + keratan sulfate I, degradation product 40 -> galactose + keratan sulfate I, degradation product 41  (compartment l)
   Genes: 292073 and 24591 and 316033 and 296370
   Evidence: PMID 11550799, 1755850, 1794986, 1953646, 2111707, 3143362, 39554, 7213753, 7575473, 8985184, 9020182, 9054950

154. RCR13578, EC 3.2.1.52
   H2O + keratan sulfate I, degradation product 41 -> (alpha-D-mannosyl)2-beta-D-mannosyl-N-acetylglucosamine + N-acetylglucosamine  (compartment l)
   Genes: 294673 or 300757 or 100216475
   Evidence: PMID 10336991, 11707436, 12706724, 8993162

155. RCR13579, EC 3.1.6.4, 3.2.1.18, 3.2.1.23, 3.4.16.5
   H2O + keratan sulfate II (core 2-linked) -> keratan sulfate II (core 2-linked), degradation product 1 + Neu5Ac  (compartment l)
   Genes: 292073 and 24591 and 316033 and 296370
   Evidence: PMID 11550799, 1755850, 1794986, 1953646, 2111707, 3143362, 39554, 7213753, 7575473, 8985184, 9020182, 9054950

156. RCR13580, EC 3.1.6.4, 3.2.1.18, 3.2.1.23, 3.4.16.5
   H2O + keratan sulfate II (core 2-linked), degradation product 1 -> keratan sulfate II (core 2-linked), degradation product 2 + sulfate  (compartment l)
   Genes: 292073 and 24591 and 316033 and 296370

157. RCR13581, EC 3.1.6.4, 3.2.1.18, 3.2.1.23, 3.4.16.5
   2 H2O + keratan sulfate II (core 2-linked), degradation product 2 -> 2 galactose + keratan sulfate II (core 2-linked), degradation product 3  (compartment l)
   Genes: 292073 and 24591 and 316033 and 296370
   Evidence: PMID 11550799, 1755850, 1794986, 1953646, 2111707, 3143362, 39554, 7213753, 7575473, 8985184, 9020182, 9054950

158. RCR13583, EC 3.2.1.52
   2 H2O + keratan sulfate II (core 2-linked), degradation product 3 -> keratan sulfate II (core 2-linked), degradation product 5 + N-acetylglucosamine + sulfate  (compartment l)
   Genes: 294673 or 300757 or 100216475

159. RCR13585, EC 3.1.6.4, 3.2.1.18, 3.2.1.23, 3.4.16.5
   H2O + keratan sulfate II (core 2-linked), degradation product 5 -> galactose + keratan sulfate II (core 2-linked), degradation product 6  (compartment l)
   Genes: 292073 and 24591 and 316033 and 296370
   Evidence: PMID 11550799, 1755850, 1794986, 1953646, 2111707, 3143362, 39554, 7213753, 7575473, 8985184, 9020182, 9054950

160. RCR13586, EC 3.2.1.52
   2 H2O + keratan sulfate II (core 2-linked), degradation product 6 -> keratan sulfate II (core 2-linked), degradation product 8 + N-acetylglucosamine + sulfate  (compartment l)
   Genes: 294673 or 300757 or 100216475

161. RCR13589, EC 3.1.6.4, 3.2.1.18, 3.2.1.23, 3.4.16.5
   H2O + keratan sulfate II (core 2-linked), degradation product 8 -> galactose + keratan sulfate II (core 2-linked), degradation product 9  (compartment l)
   Genes: 292073 and 24591 and 316033 and 296370
   Evidence: PMID 11550799, 1755850, 1794986, 1953646, 2111707, 3143362, 39554, 7213753, 7575473, 8985184, 9020182, 9054950

162. RCR13590, EC 3.2.1.52
   H2O + keratan sulfate II (core 2-linked), degradation product 9 -> F1alpha + N-acetylglucosamine  (compartment l)
   Genes: 294673 or 300757 or 100216475
   Evidence: PMID 10336991, 11707436, 12706724, 8993162

163. RCR13591, EC 3.1.6.4, 3.2.1.18, 3.2.1.23, 3.4.16.5
   F1alpha + H2O -> core 6 + galactose  (compartment l)
   Genes: 292073 and 24591 and 316033 and 296370
   Evidence: PMID 11550799, 1755850, 1794986, 1953646, 2111707, 3143362, 39554, 7213753, 7575473, 8985184, 9020182, 9054950

164. RCR13592
   core 6 + H2O -> N-acetylglucosamine + Tn-antigen  (compartment l)

165. RCR14620, EC 3.2.1.49
   Tn-antigen + UDP -> [protein]-L-serine + UDP-N-acetyl-D-galactosamine  (compartment l)
   Genes: 315165

166. RCR13593, EC 3.1.6.4, 3.2.1.18, 3.2.1.23, 3.4.16.5
   H2O + keratan sulfate II (core 4-linked) -> keratan sulfate II (core 4-linked), degradation product 1 + Neu5Ac  (compartment l)
   Genes: 292073 and 24591 and 316033 and 296370
   Evidence: PMID 11550799, 1755850, 1794986, 1953646, 2111707, 3143362, 39554, 7213753, 7575473, 8985184, 9020182, 9054950

167. RCR13594, EC 3.1.6.4, 3.2.1.18, 3.2.1.23, 3.4.16.5
   H2O + keratan sulfate II (core 4-linked), degradation product 1 -> keratan sulfate II (core 4-linked), degradation product 2 + sulfate  (compartment l)
   Genes: 292073 and 24591 and 316033 and 296370

168. RCR13595, EC 3.1.6.4, 3.2.1.18, 3.2.1.23, 3.4.16.5
   2 H2O + keratan sulfate II (core 4-linked), degradation product 2 -> 2 galactose + keratan sulfate II (core 4-linked), degradation product 3  (compartment l)
   Genes: 292073 and 24591 and 316033 and 296370
   Evidence: PMID 11550799, 1755850, 1794986, 1953646, 2111707, 3143362, 39554, 7213753, 7575473, 8985184, 9020182, 9054950

169. RCR13597, EC 3.2.1.52
   3 H2O + keratan sulfate II (core 4-linked), degradation product 3 -> keratan sulfate II (core 2-linked), degradation product 5 + 2 N-acetylglucosamine + sulfate  (compartment l)
   Genes: 294673 or 300757 or 100216475

170. RCR14617, EC 2.4.1.133
   UDP-galactose + Xyl-L-Ser-[protein] -> Gal-Xyl-L-Ser-[protein] + UDP  (Golgi apparatus)
   Genes: 364675

171. RCR13369, EC 2.4.1.134
   Gal-Xyl-L-Ser-[protein] + UDP-galactose -> Gal2-Xyl-L-Ser-[protein] + UDP  (Golgi apparatus)
   Genes: 298690

172. RCR13370, EC 2.4.1.135
   Gal2-Xyl-L-Ser-[protein] + UDP-glucuronate -> 3-beta-D-glucuronosyl-3-beta-D-galactosyl-4-beta-D-galactosyl-O-beta-D-xylosylprotein + UDP  (Golgi apparatus)
   Genes: 117108 or 64544 or 293722

173. RCR10895, EC 2.4.1.174
   3-beta-D-glucuronosyl-3-beta-D-galactosyl-4-beta-D-galactosyl-O-beta-D-xylosylprotein + UDP-N-acetyl-D-galactosamine -> chondroitin sulfate precursor (GalNAc-GlcA-(Gal)2-Xyl-L-Ser (protein)) + UDP  (Golgi apparatus)
   Genes: 306375 or 297554

174. RCR13388, EC 2.8.2.5, 2.8.2.35
   chondroitin sulfate precursor (GalNAc-GlcA-(Gal)2-Xyl-L-Ser (protein)) + 2 PAPS -> chondroitin sulfate A (GalNAc4S-GlcA), B (IdoA2S-GalNAc4S), and E (GalNAc4,6diS-GlcA), precursor 1 + 2 PAP  (Golgi apparatus)
   Genes: 314694 or 304322 or 691394 or 500257

175. RCR13392, EC 2.4.1.175, 2.4.1.226
   chondroitin sulfate A (GalNAc4S-GlcA), B (IdoA2S-GalNAc4S), and E (GalNAc4,6diS-GlcA), precursor 1 + UDP-glucuronate -> chondroitin sulfate A (GalNAc4S-GlcA) and B (IdoA2S-GalNAc4S), precursor 2 + UDP  (Golgi apparatus)
   Genes: 316533 or 292999 or 296733 or 100910780 or 291577

176. RCR13393, EC 2.4.1.226
   chondroitin sulfate A (GalNAc4S-GlcA) and B (IdoA2S-GalNAc4S), precursor 2 + UDP-N-acetylglucosamine -> chondroitin sulfate A (GalNAc4S-GlcA) and B (IdoA2S-GalNAc4S), precursor 3 + UDP  (Golgi apparatus)
   Genes: 306375 or 316533 or 292999 or 297554 or 100910780 or 291577

177. RCR13394
   chondroitin sulfate A (GalNAc4S-GlcA) and B (IdoA2S-GalNAc4S), precursor 3 -> chondroitin sulfate B (IdoA2S-GalNAc4S), precursor 4  (Golgi apparatus)

178. RCR13396, EC 2.8.2.5, 2.8.2.35
   chondroitin sulfate B (IdoA2S-GalNAc4S), precursor 4 + PAPS -> chondroitin sulfate B (IdoA2S-GalNAc4s), precursor 5 + PAP  (Golgi apparatus)
   Genes: 314694 or 304322 or 691394 or 500257

179. RCR13397, EC 5.1.3.19, 2.8.2.-
   chondroitin sulfate B (IdoA2S-GalNAc4s), precursor 5 + PAPS -> chondroitin sulfate B - dermatan sulfate (IdoA2S-GalNAc4S) proteoglycan + PAP  (Golgi apparatus)
   Genes: 361450 or 365583

180. RCR13395
   chondroitin sulfate A (GalNAc4S-GlcA) and B (IdoA2S-GalNAc4S), precursor 3 + PAPS -> chondroitin sulfate A (GalNAc4S-GlcA) proteoglycan + PAP  (Golgi apparatus)
   Genes: 314694 or 304322 or 691394 or 500257

181. RCR13398, EC 2.8.2.17, 2.8.2.33
   chondroitin sulfate precursor (GalNAc-GlcA-(Gal)2-Xyl-L-Ser (protein)) + 2 PAPS -> chondroitin sulfate C (GalNAc6S-GlcA) and D (GlcNAc6S-GlcA2S), precursor 1 + 2 PAP  (Golgi apparatus)
   Genes: 286974 or 302302 or 84468

182. RCR13387
   chondroitin sulfate C (GalNAc6S-GlcA) and D (GlcNAc6S-GlcA2S), precursor 1 + 2 PAPS -> chondroitin sulfate E (GalNAc4,6diS-GlcA), precursor 2 + 2 PAP  (Golgi apparatus)

183. RCR13390, EC 2.4.1.175, 2.4.1.226
   chondroitin sulfate E (GalNAc4,6diS-GlcA), precursor 2 + UDP-glucuronate -> chondroitin sulfate E (GalNAc4,6diS-GlcA), precursor 3 + UDP  (Golgi apparatus)
   Genes: 316533 or 292999 or 296733 or 100910780 or 291577

184. RCR13391, EC 2.4.1.226
   chondroitin sulfate E (GalNAc4,6diS-GlcA), precursor 3 + UDP-N-acetylglucosamine -> chondroitin sulfate E (GalNAc4,6diS-GlcA), precursor 4 + UDP  (Golgi apparatus)
   Genes: 306375 or 316533 or 292999 or 297554 or 100910780 or 291577

185. RCR13408, EC 2.8.2.17, 2.8.2.33
   chondroitin sulfate E (GalNAc4,6diS-GlcA), precursor 4 + PAPS -> chondroitin sulfate E (GalNAc4,6diS-GlcA), precursor 5b + PAP  (Golgi apparatus)
   Genes: 286974 or 302302 or 84468

186. RCR13410
   chondroitin sulfate E (GalNAc4,6diS-GlcA), precursor 5b + PAPS -> chondroitin sulfate E (GalNAc4,6diS-GlcA) proteoglycan + PAP  (Golgi apparatus)
   Evidence: PMID 10956661

187. RCR13399, EC 2.4.1.175, 2.4.1.226
   chondroitin sulfate C (GalNAc6S-GlcA) and D (GlcNAc6S-GlcA2S), precursor 1 + UDP-glucuronate -> chondroitin sulfate C (GalNAc6S-GlcA), precursor 2 + UDP  (Golgi apparatus)
   Genes: 316533 or 292999 or 296733 or 100910780 or 291577

188. RCR13400, EC 2.4.1.226
   chondroitin sulfate C (GalNAc6S-GlcA), precursor 2 + UDP-N-acetylglucosamine -> chondroitin sulfate C (GalNAc6S-GlcA), precursor 3 + UDP  (Golgi apparatus)
   Genes: 306375 or 316533 or 292999 or 297554 or 100910780 or 291577

189. RCR13401, EC 2.8.2.17, 2.8.2.33
   chondroitin sulfate C (GalNAc6S-GlcA), precursor 3 + PAPS -> chondroitin sulfate C (GalNAc6S-GlcA) proteoglycan + PAP  (Golgi apparatus)
   Genes: 286974 or 302302 or 84468

190. RCR13402, EC 2.8.2.-
   chondroitin sulfate C (GalNAc6S-GlcA) and D (GlcNAc6S-GlcA2S), precursor 1 + PAPS -> chondroitin sulfate D (GlcNAc6S-GlcA2S) precursor 2 + PAP  (Golgi apparatus)
   Genes: 361450

191. RCR13403, EC 2.4.1.175, 2.4.1.226
   chondroitin sulfate D (GlcNAc6S-GlcA2S) precursor 2 + UDP-glucuronate -> chondroitin sulfate D (GlcNAc6S-GlcA2S), precursor 3 + UDP  (Golgi apparatus)
   Genes: 316533 or 292999 or 296733 or 100910780 or 291577

192. RCR13404, EC 2.4.1.226
   chondroitin sulfate D (GlcNAc6S-GlcA2S), precursor 3 + UDP-N-acetylglucosamine -> chondroitin sulfate D (GlcNAc6S-GlcA2S), precursor 4 + UDP  (Golgi apparatus)
   Genes: 306375 or 316533 or 292999 or 297554 or 100910780 or 291577

193. RCR13405, EC 2.8.2.17, 2.8.2.33
   chondroitin sulfate D (GlcNAc6S-GlcA2S), precursor 4 + PAPS -> chondroitin sulfate D (GlcNAc6S-GlcA2S), precursor 5 + PAP  (Golgi apparatus)
   Genes: 286974 or 302302 or 84468

194. RCR13406, EC 2.8.2.-
   chondroitin sulfate D (GlcNAc6S-GlcA2S), precursor 5 + PAPS -> chondroitin sulfate D (GlcNAc6S-GlcA2S) proteoglycan + PAP  (Golgi apparatus)
   Genes: 361450

195. RCR13371, EC 2.4.1.223
   3-beta-D-glucuronosyl-3-beta-D-galactosyl-4-beta-D-galactosyl-O-beta-D-xylosylprotein + UDP-N-acetylglucosamine -> heparan sulfate, precursor 1 + UDP  (Golgi apparatus)
   Genes: 310803 or 56819

196. RCR13372, EC 2.4.1.224, 2.4.1.225
   heparan sulfate, precursor 1 + UDP-glucuronate -> heparan sulfate, precursor 2 + UDP  (Golgi apparatus)
   Genes: 299907 and 311215

197. RCR13373, EC 2.4.1.223, 2.4.1.224, 2.4.1.225
   heparan sulfate, precursor 2 + UDP-N-acetylglucosamine -> heparan sulfate, precursor 3 + UDP  (Golgi apparatus)
   Genes: 299907 and 311215

198. RCR13374, EC 2.4.1.224, 2.4.1.225
   heparan sulfate, precursor 3 + UDP-glucuronate -> heparan sulfate, precursor 4 + UDP  (Golgi apparatus)
   Genes: 299907 and 311215

199. RCR13375, EC 2.4.1.223, 2.4.1.224, 2.4.1.225
   heparan sulfate, precursor 4 + UDP-N-acetylglucosamine -> heparan sulfate, precursor 5 + UDP  (Golgi apparatus)
   Genes: 299907 and 311215

200. RCR13376, EC 2.4.1.224, 2.4.1.225
   heparan sulfate, precursor 5 + UDP-glucuronate -> heparan sulfate, precursor 6 + UDP  (Golgi apparatus)
   Genes: 299907 and 311215

201. RCR13377, EC 2.4.1.223, 2.4.1.224, 2.4.1.225
   heparan sulfate, precursor 6 + UDP-N-acetylglucosamine -> heparan sulfate, precursor 7 + UDP  (Golgi apparatus)
   Genes: 299907 and 311215

202. RCR13378, EC 2.4.1.224, 2.4.1.225
   heparan sulfate, precursor 7 + UDP-glucuronate -> heparan sulfate, precursor 8 + UDP  (Golgi apparatus)
   Genes: 299907 and 311215

203. RCR13379, EC 2.4.1.223, 2.4.1.224, 2.4.1.225
   heparan sulfate, precursor 8 + UDP-N-acetylglucosamine -> heparan sulfate, precursor 9 + UDP  (Golgi apparatus)
   Genes: 299907 and 311215

204. RCR13380, EC 2.8.2.8
   4 H2O + heparan sulfate, precursor 9 + 4 PAPS -> 4 acetate + heparan sulfate, precursor 10 + 4 PAP  (Golgi apparatus)
   Genes: 29633 or 114002 or 295430 or 362035

205. RCR13381, EC 5.1.3.17
   heparan sulfate, precursor 10 -> heparan sulfate, precursor 11  (Golgi apparatus)
   Genes: 363073
   Evidence: PMID 11274177, 11279150, 12512855, 14718527

206. RCR13382, EC 2.8.2.-
   heparan sulfate, precursor 11 + 2 PAPS -> heparan sulfate, precursor 12 + 2 PAP  (Golgi apparatus)
   Genes: 292155

207. RCR13383, EC 2.8.2.-
   heparan sulfate, precursor 12 + 3 PAPS -> heparan sulfate, precursor 13 + 3 PAP  (Golgi apparatus)
   Genes: 316325 or 302489 or 364476

208. RCR13384, EC 2.8.2.23
   heparan sulfate, precursor 13 + PAPS -> heparan sulfate, precursor 14 + PAP  (Golgi apparatus)
   Genes: 84406 or 294449

209. RCR13385, EC 2.8.2.23, 2.8.2.29
   heparan sulfate, precursor 14 + PAPS -> heparan sulfate, precursor 15 + PAP  (Golgi apparatus)
   Genes: 293451 or 294449

210. RCR13386, EC 2.8.2.23, 2.8.2.30
   heparan sulfate, precursor 15 + PAPS -> heparan sulfate proteoglycan + PAP  (Golgi apparatus)
   Genes: 84406 or 294449 or 363618 or 684979 or 303218